AGORA2 Klebsiella pneumoniae subsp pneumoniae KPNIH8: Histidine metabolism
Organism: Klebsiella pneumoniae subsp pneumoniae KPNIH8
19 reactions and 39 genes.
Reactions are grouped by the subsystem they have in other AGORA2 strains.

1. ATP phosphoribosyltransferase (ATPPRT), EC 2.4.2.17
   ATP + 5-Phospho-alpha-D-ribose 1-diphosphate => Diphosphate + 1-(5-Phosphoribosyl)-ATP  (cytoplasm)
   Genes: WP_002912152.1 or KPNIH8_RS01900

2. phosphoribosyl-ATP pyrophosphatase (PRATPP), EC 3.6.1.31
   H2O + 1-(5-Phosphoribosyl)-ATP => H+ + Diphosphate + 1-(5-Phosphoribosyl)-AMP  (cytoplasm)
   Genes: KPNIH8_RS01935 and KPNIH8_RS01935

3. phosphoribosyl-AMP cyclohydrolase (PRAMPC), EC 3.5.4.19
   H2O + 1-(5-Phosphoribosyl)-AMP => 1-(5-Phosphoribosyl)-5-[(5-phosphoribosylamino)methylideneamino]imidazole-4-carboxamide  (cytoplasm)
   Genes: KPNIH8_RS01935 and KPNIH8_RS01935

4. 1-(5-phosphoribosyl)-5-[(5-phosphoribosylamino)methylideneamino)imidazole-4-carboxamide isomerase (PRMICI), EC 5.3.1.16
   1-(5-Phosphoribosyl)-5-[(5-phosphoribosylamino)methylideneamino]imidazole-4-carboxamide <=> 5-[(5-phospho-1-deoxyribulos-1-ylamino)methylideneamino]-1-(5-phosphoribosyl)imidazole-4-carboxamide  (cytoplasm)
   Genes: KPNIH8_RS01925

5. Imidazole-glycerol-3-phosphate synthase (IG3PS), EC 2.4.2.-
   L-glutamine + 5-[(5-phospho-1-deoxyribulos-1-ylamino)methylideneamino]-1-(5-phosphoribosyl)imidazole-4-carboxamide => 5-Amino-1-(5-Phospho-D-ribosyl)imidazole-4-carboxamide + D-erythro-1-(Imidazol-4-yl)glycerol 3-phosphate + L-glutamate + H+  (cytoplasm)
   Genes: (WP_002912259.1 or KPNIH8_RS01930) and KPNIH8_RS01920

6. imidazoleglycerol-phosphate dehydratase (IGPDH), EC 4.2.1.19
   D-erythro-1-(Imidazol-4-yl)glycerol 3-phosphate => H2O + 3-(Imidazol-4-yl)-2-oxopropyl phosphate  (cytoplasm)
   Genes: KPNIH8_RS01915 or WP_004150913.1 or KPNIH8_RS24585

7. Histidinol-phosphate aminotransferase (EC 2.6.1.9) (HSTPTr)
   2-Oxoglutarate + L-Histidinol phosphate <=> L-glutamate + 3-(Imidazol-4-yl)-2-oxopropyl phosphate  (cytoplasm)
   Genes: (KPNIH8_RS01910 or WP_002912220.1) and unknown gene

8. histidinol-phosphatase (HISTP), EC 3.1.3.15
   H2O + L-Histidinol phosphate => L-Histidinol + phosphate  (cytoplasm)
   Genes: KPNIH8_RS01915

9. histidinol dehydrogenase (HISTD), EC 1.1.1.23
   H2O + L-Histidinol + 2 NAD+ => 3 H+ + L-histidine + 2 NADH  (cytoplasm)
   Genes: WP_004152514.1 or KPNIH8_RS01905

10. Histidase (HISD), EC 4.3.1.3
   L-histidine => Ammonium + Urocanate  (cytoplasm)
   Genes: KPNIH8_RS25070 or WP_002895420.1

11. Urocanase (URCN), EC 4.2.1.49
   H2O + Urocanate => 4-Imidazolone-5-propanoate  (cytoplasm)
   Genes: KPNIH8_RS25075 or WP_004151699.1

12. Imidazolonepropionase (IZPN), EC 3.5.2.7
   4-Imidazolone-5-propanoate + H2O => N-Formimidoyl-L-glutamate + H+  (cytoplasm)
   Genes: KPNIH8_RS25090 or WP_004151697.1

13. formimidoylglutamase (FGLU), EC 3.5.3.8
   N-Formimidoyl-L-glutamate + H2O + H+ => Formamide + L-glutamate  (cytoplasm)
   Genes: KPNIH8_RS25085 or KPNIH8_RS04505

14. Histidine Decarboxylase (HISDC), EC 4.1.1.22, 4.1.1.28
   H+ + L-histidine => CO2 + Histamine  (cytoplasm)
   Genes: WP_004151857.1 or KPNIH8_RS09895

15. L-histidinol:NAD+ oxidoreductase (HISTDOX)
   L-Histidinol + NAD+ <=> H+ + L-Histidinal + NADH  (cytoplasm)
   Genes: KPNIH8_RS01905 or WP_004152514.1 or WP_004152514.1 or KPNIH8_RS01905

16. L-histidinal:NAD+ oxidoreductase (HISTLOX)
   H2O + L-Histidinal + NAD+ => 2 H+ + L-histidine + NADH  (cytoplasm)
   Genes: KPNIH8_RS01905 or WP_004152514.1 or KPNIH8_RS01905 or WP_004152514.1

17. Imidazole Acetaldeyde Dehydrogenase (IMACTD), EC 1.2.1.3
   H2O + imidazole-4-acetaldehyde + NAD+ => 2 H+ + imidazol-4-ylacetate + NADH  (cytoplasm)
   Genes: WP_004151568.1 or WP_004152003.1 or WP_004150814.1 or KPNIH8_RS10720 or WP_004151035.1 or WP_004151779.1 or WP_004151810.1 or KPNIH8_RS19220 or KPNIH8_RS17975 or WP_002915818.1 or WP_002901243.1

18. iad[c] amidohydrolase (INHINDH), EC 3.5.1.4
   H2O + Indole-3-acetamide => indole-3-acetate + Ammonium  (cytoplasm)
   Genes: KPNIH8_RS25720 or KPNIH8_RS06040

19. N-Formyl-L-aspartate amidohydrolase (NFASPAH)
   H2O + N-Formyl-L-aspartate <=> L-aspartate + Formate  (cytoplasm)
   Genes: WP_002898927.1 or KPNIH8_RS04135

Genes: WP_002912152.1, KPNIH8_RS01900, KPNIH8_RS25085, KPNIH8_RS04505, KPNIH8_RS25070, WP_002895420.1, WP_004151857.1, KPNIH8_RS09895, WP_004152514.1, KPNIH8_RS01905, KPNIH8_RS01915, KPNIH8_RS01910, WP_002912220.1, WP_002912259.1, KPNIH8_RS01930, KPNIH8_RS01920, WP_004150913.1, KPNIH8_RS24585, WP_004151568.1, WP_004152003.1, WP_004150814.1, KPNIH8_RS10720, WP_004151035.1, WP_004151779.1, WP_004151810.1, KPNIH8_RS19220, KPNIH8_RS17975, WP_002915818.1, WP_002901243.1, KPNIH8_RS25720, KPNIH8_RS06040, KPNIH8_RS25090, WP_004151697.1, WP_002898927.1, KPNIH8_RS04135, KPNIH8_RS01935, KPNIH8_RS01925, KPNIH8_RS25075, WP_004151699.1